Peptide metabolism in Blautia nov ERR2230061
Subsystem of AGORA2 Blautia nov ERR2230061, a genome-scale metabolic model of Blautia nov ERR2230061, version 2.01. It holds 18 reactions and 4 genes.

- L-alanyl-L-aspartate + Water <-> L-alanine + L-aspartate in the cytosol. Hydrolysis of L-alanyl-L-aspartate (EC 3.4.11.23), encoded by (ERR2230061.contigs.RAST.CDS.1550 or ERR2230061.contigs.RAST.CDS.1098) or ERR2230061.contigs.RAST.CDS.554 or ERR2230061.contigs.RAST.CDS.2132.
- L-alanyl-L-glutamine + Water <-> L-alanine + L-glutamine in the cytosol. Hydrolysis of L-alanyl-L-glutamine (EC 3.4.11.23), encoded by (ERR2230061.contigs.RAST.CDS.1098 or ERR2230061.contigs.RAST.CDS.1550) or ERR2230061.contigs.RAST.CDS.554 or ERR2230061.contigs.RAST.CDS.2132.
- L-alanyl-L-glutamate + Water <-> L-alanine + L-glutamate in the cytosol. Hydrolysis of L-alanyl-L-glutamate (EC 3.4.11.23), encoded by (ERR2230061.contigs.RAST.CDS.1098 or ERR2230061.contigs.RAST.CDS.1550) or ERR2230061.contigs.RAST.CDS.554 or ERR2230061.contigs.RAST.CDS.2132.
- L-alanylglycine + Water <-> L-alanine + Glycine in the cytosol. Hydrolysis of L-alanylglycine (EC 3.4.11.23), encoded by (ERR2230061.contigs.RAST.CDS.1098 or ERR2230061.contigs.RAST.CDS.1550) or ERR2230061.contigs.RAST.CDS.554 or ERR2230061.contigs.RAST.CDS.2132.
- L-alanyl-L-histidine + Water <-> L-alanine + L-histidine in the cytosol. Hydrolysis of L-alanyl-L-histidine (EC 3.4.11.23), encoded by (ERR2230061.contigs.RAST.CDS.1550 or ERR2230061.contigs.RAST.CDS.1098) or ERR2230061.contigs.RAST.CDS.554 or ERR2230061.contigs.RAST.CDS.2132.
- L-alanyl-L-leucine + Water <-> L-alanine + L-leucine in the cytosol. Hydrolysis of L-alanyl-L-leucine (EC 3.4.11.23), encoded by (ERR2230061.contigs.RAST.CDS.1098 or ERR2230061.contigs.RAST.CDS.1550) or ERR2230061.contigs.RAST.CDS.554 or ERR2230061.contigs.RAST.CDS.2132.
- L-alanyl-L-threonine + Water <-> L-alanine + L-threonine in the cytosol. Hydrolysis of L-alanyl-L-threonine (EC 3.4.11.23), encoded by (ERR2230061.contigs.RAST.CDS.1550 or ERR2230061.contigs.RAST.CDS.1098) or ERR2230061.contigs.RAST.CDS.554 or ERR2230061.contigs.RAST.CDS.2132.
- Water + L-methionyl-L-alanine <-> L-alanine + L-methionine in the cytosol. Hydrolysis of L-methionyl-L-alanine (EC 3.4.11.23), encoded by (ERR2230061.contigs.RAST.CDS.1550 or ERR2230061.contigs.RAST.CDS.1098) or ERR2230061.contigs.RAST.CDS.554 or ERR2230061.contigs.RAST.CDS.2132.
- Glycyl-L-methionine + Water <-> Glycine + L-methionine in the cytosol. Hydrolysis of Glycyl-L-methionine (EC 3.4.11.23), encoded by (ERR2230061.contigs.RAST.CDS.1550 or ERR2230061.contigs.RAST.CDS.1098) or ERR2230061.contigs.RAST.CDS.554 or ERR2230061.contigs.RAST.CDS.2132.
- Glycyl-L-asparagine + Water <-> L-asparagine + Glycine in the cytosol. Hydrolysis of Glycyl-L-asparagine (EC 3.4.11.23), encoded by (ERR2230061.contigs.RAST.CDS.1098 or ERR2230061.contigs.RAST.CDS.1550) or ERR2230061.contigs.RAST.CDS.554 or ERR2230061.contigs.RAST.CDS.2132.
- Glycyl-L-aspartate + Water <-> L-aspartate + Glycine in the cytosol. Hydrolysis of Glycyl-L-aspartate (EC 3.4.11.23), encoded by (ERR2230061.contigs.RAST.CDS.1550 or ERR2230061.contigs.RAST.CDS.1098) or ERR2230061.contigs.RAST.CDS.554 or ERR2230061.contigs.RAST.CDS.2132.
- Glycyl-L-glutamine + Water <-> L-glutamine + Glycine in the cytosol. Hydrolysis of Glycyl-L-glutamine (EC 3.4.11.23), encoded by (ERR2230061.contigs.RAST.CDS.1550 or ERR2230061.contigs.RAST.CDS.1098) or ERR2230061.contigs.RAST.CDS.554 or ERR2230061.contigs.RAST.CDS.2132.
- Glycyl-L-glutamate + Water <-> L-glutamate + Glycine in the cytosol. Hydrolysis of Glycyl-L-glutamate (EC 3.4.11.23), encoded by (ERR2230061.contigs.RAST.CDS.1098 or ERR2230061.contigs.RAST.CDS.1550) or ERR2230061.contigs.RAST.CDS.554 or ERR2230061.contigs.RAST.CDS.2132.
- Glycylleucine + Water <-> Glycine + L-leucine in the cytosol. Hydrolysis of Glycylleucine (EC 3.4.11.2), encoded by (ERR2230061.contigs.RAST.CDS.1550 or ERR2230061.contigs.RAST.CDS.1098) or ERR2230061.contigs.RAST.CDS.554 or ERR2230061.contigs.RAST.CDS.2132.
- Glycylphenylalanine + Water <-> Glycine + L-phenylalanine in the cytosol. Hydrolysis of Glycylphenylalanine (EC 3.4.11.2), encoded by (ERR2230061.contigs.RAST.CDS.1550 or ERR2230061.contigs.RAST.CDS.1098) or ERR2230061.contigs.RAST.CDS.554 or ERR2230061.contigs.RAST.CDS.2132.
- Glycylproline + Water <-> Glycine + L-proline in the cytosol. Hydrolysis of Prolylglycine (EC 3.4.13.18), encoded by (ERR2230061.contigs.RAST.CDS.1098 or ERR2230061.contigs.RAST.CDS.1550) or ERR2230061.contigs.RAST.CDS.554 or ERR2230061.contigs.RAST.CDS.2132.
- Glycyl-L-tyrosine + Water <-> Glycine + L-tyrosine in the cytosol. Hydrolysis of Glycyl-L-tyrosine (EC 3.4.11.23), encoded by (ERR2230061.contigs.RAST.CDS.1550 or ERR2230061.contigs.RAST.CDS.1098) or ERR2230061.contigs.RAST.CDS.554 or ERR2230061.contigs.RAST.CDS.2132.
- Gly-Cys + Water -> L-cysteine + Glycine in the cytosol. Gly-Cys aminopeptidase, encoded by (ERR2230061.contigs.RAST.CDS.1550 or ERR2230061.contigs.RAST.CDS.1098) or ERR2230061.contigs.RAST.CDS.554 or ERR2230061.contigs.RAST.CDS.2132.